# Cardiolipin Biosynthesis CL(10:0/15:0/24:0/a-25:0) (SMP0177952)

Organism: Homo sapiens
Category: Metabolite Pathway / Metabolic

## Description
Cardiolipin (CL) is an important component of the inner mitochondrial membrane where it constitutes about 20% of the total lipid composition. It is essential for the optimal function of numerous enzymes that are involved in mitochondrial energy metabolism (Wikipedia). Cardiolipin biosynthesis occurs mainly in the mitochondria, but there also exists an alternative synthesis route for CDP-diacylglycerol that takes place in the endoplasmic reticulum. This second route may supplement this pathway. All membrane-localized enzymes are coloured dark green in the image. First, dihydroxyacetone phosphate (or glycerone phosphate) from glycolysis is used by the cytosolic enzyme glycerol-3-phosphate dehydrogenase [NAD(+)] to synthesize sn-glycerol 3-phosphate. Second, the mitochondrial outer membrane enzyme glycerol-3-phosphate acyltransferase esterifies an acyl-group to the sn-1 position of sn-glycerol 3-phosphate to form 1-acyl-sn-glycerol 3-phosphate (lysophosphatidic acid or LPA). Third, the enzyme 1-acyl-sn-glycerol-3-phosphate acyltransferase converts LPA into phosphatidic acid (PA or 1,2-diacyl-sn-glycerol 3-phosphate) by esterifying an acyl-group to the sn-2 position of the glycerol backbone. PA is then transferred to the inner mitochondrial membrane to continue cardiolipin synthesis. Fourth, magnesium-dependent phosphatidate cytidylyltransferase catalyzes the conversion of PA into CDP-diacylglycerol. Fifth, CDP-diacylglycerol--glycerol-3-phosphate 3-phosphatidyltransferase synthesizes phosphatidylglycerophosphate (PGP). Sixth, phosphatidylglycerophosphatase and protein-tyrosine phosphatase dephosphorylates PGP to form phosphatidylglycerol (PG). Last, cardiolipin synthase catalyzes the synthesis of cardiolipin by transferring a phosphatidyl group from a second CDP-diacylglycerol to PG. It requires a divalent metal cation cofactor.

## References
PMID 16678169, PMID 21173190, PMID 22409430, PMID 18238778, PMID 16460752, PMID 24549054, PMID 7772607, PMID 14702039, PMID 17974005